99656.0 (lanl/friendlyNets): Peptidoglycan biosynthesis
Organism: [Clostridium] fimetarium
6 reactions and 5 genes.
The model file names no subsystems; reactions are grouped by the subsystem or pathway that their identifiers have in BiGG, VMH, KEGG or MetaCyc, so a group may be only a fragment of its pathway.

- Ala-Ala + UDP-N-acetylmuramoyl-L-alanyl-gamma-D-glutamyl-L-lysine + ATP -> ADP + Phosphate + H+ + UDPMurAc(oyl-L-Ala-D-gamma-Glu-L-Lys-D-Ala-D-Ala) in the cytosol. UDP-N-acetylmuramoyl-L-alanyl-D-glutamyl-L-lysine:alanyl-D-alanine (EC 6.3.2.10), encoded by MCM1406546.1 or MCM1406461.1.
- Undecaprenylphosphate + UDPMurAc(oyl-L-Ala-D-gamma-Glu-L-Lys-D-Ala-D-Ala) <-> MurAc(oyl-L-Ala-D-gamma-Glu-L-Lys-D-Ala-D-Ala)-diphospho- undecaprenol + UMP in the cytosol. UDPMurAc(oyl-L-Ala-D-gamma-Glu-L-Lys-D-Ala-D-Ala):undecaprenyl-phosphate phospho-N-acetylmuramoyl-pentapeptide-transferase (EC 2.7.8.13), encoded by MCM1406721.1.
- UDP-N-acetylmuramoyl-L-alanyl-D-glutamyl-6-carboxy-L-lysyl-D-alanyl- D-alanine + Undecaprenylphosphate <-> UMP + Undecaprenyl-diphospho-N-acetylmuramoyl-L-alanyl-D-glutamyl-meso-2-6-diaminopimeloyl-D-alanyl-D-alanine in the cytosol. UDP-N-acetylmuramoyl-L-alanyl-gamma-D-glutamyl-meso-2,6-diaminopimeloyl-D-alanyl-D-alanine:undecaprenyl-phosphate phospho-N-acetylmuramoyl-pentapeptide-transferase (EC 2.7.8.13), encoded by MCM1406721.1.
- UDP-N-acetylglucosamine + Undecaprenyl-diphospho-N-acetylmuramoyl-L-alanyl-D-glutamyl-meso-2-6-diaminopimeloyl-D-alanyl-D-alanine <-> UDP + Undecaprenyl-diphospho-N-acetylmuramoyl--N-acetylglucosamine-L-ala-D-glu-meso-2-6-diaminopimeloyl-D-ala-D-ala in the cytosol. UDP-N-acetyl-D-glucosamine:undecaprenyl-diphospho-N-acetylmuramoyl-L-alanyl-gamma-D-glutamyl-meso-2,6-diaminopimeloyl-D-alanyl-D-alanine 4-beta-N-acetylglucosaminlytransferase (EC 2.4.1.227), encoded by MCM1406805.1.
- UDP-N-acetylglucosamine + MurAc(oyl-L-Ala-D-gamma-Glu-L-Lys-D-Ala-D-Ala)-diphospho- undecaprenol <-> Undecaprenyl-diphospho-N-acetylmuramoyl-(N-acetylglucosamine)-L-alanyl-gamma-D-glutamyl-L-lysyl-D-alanyl-D-alanine + UDP in the cytosol. UDP-N-acetyl-D-glucosamine:N-acetyl-alpha-D-muramyl(oyl-L-Ala-gamma-D-Glu-L-Lys-D-Ala-D-Ala)-diphosphoundecaprenol 4-beta-N-acetylglucosaminlytransferase (EC 2.4.1.227), encoded by MCM1406805.1.
- Bactoprenyl diphosphate + H2O -> Phosphate + 2 H+ + Undecaprenylphosphate in the cytosol. Undecaprenyl-diphosphate phosphohydrolase (EC 3.6.1.27), encoded by MCM1405282.1.